2702.467 (emmamglass/bacterialvaginosis_interactions), a genome-scale metabolic model of Gardnerella vaginalis: subsystems with one or two reactions
The model file names no subsystems; reactions are grouped by the subsystem or pathway that their identifiers have in BiGG, VMH, KEGG or MetaCyc, so a group may be only a fragment of its pathway.
Gene identifiers with a prefix, such as mmob:F6R98_04795, appear to be sequence matches in KEGG and can belong to other species.

Nitrogen metabolism
1. reduced ferredoxin:dinitrogen oxidoreductase (ATP-hydrolysing), EC 1.18.6.1
   16 H2O + 16 ATP + N2 + 8 Reducedferredoxin <=> 16 ADP + 16 Phosphate + 2 NH3 + 6 H+ + 8 Oxidizedferredoxin + H2  (cytosol)
   Genes: mmob:F6R98_04795
2. ATP:carbamate phosphotransferase, EC 2.7.2.2
   Carbamate + ATP <=> ADP + Carbamoylphosphate  (cytosol)
   Genes: haxi:HAALTHF_04080n or gvh:HMPREF9231_0806

Pentose and glucuronate interconversions
1. GALU, EC 2.7.7.9
   UTP + Glucose-1-phosphate <=> UDP-glucose + PPi  (cytosol)
   Genes: gvh:HMPREF9231_0746
2. 2-Dehydro-3-Deoxy-D-Pentonate Glycolaldehyde-Lyase (Pyruvate-Forming), EC 4.1.2.28
   2-Dehydro-3-deoxy-D-xylonate <=> Pyruvate + Glycolaldehyde  (cytosol)
   Genes: bvo:Pan97_26400 or est:DN752_12410

superpathway of seleno-compound metabolism
1. O3-Acetyl-L-serine acetate-lyase (adding hydrogen sulfide), EC 2.5.1.47
   Selenide + O-Acetyl-L-serine <=> Selenocysteine + Acetate  (cytosol)
   Genes: gva:HMPREF0424_0549 or pfla:Pflav_073950
2. RXN-12721, EC 1.8.4.9
   AMP + 2 H+ + Oxidized glutathione + Selenite <=> 2 GSH + Adenylylselenate  (cytosol)

molybdenum cofactor biosynthesis
1. Adenylyl-Molybdopterin:Molybdate Molybdate Transferase (Amp-Forming), EC 2.10.1.1
   Molybdate + 5'-O-{[({[(5aR,8R,9aR)-2-amino-4-oxo-6-sulfanyl-7-sulfido-3,5,5a,8,9a,10-hexahydro-4H-pyrano[3,2-g]pteridin-8-yl]methoxy}phosphinato)oxy]phosphinato}adenosine + H+ <=> Mo-molybdopterin + H2O + AMP  (cytosol)
   Genes: aai:AARI_04680 or iva:Isova_2221

cyanate degradation
1. Carbonic acid hydro-lyase, EC 4.2.1.1
   H+ + H2CO3 <=> H2O + CO2  (cytosol)
   Genes: cyp:PCC8801_0975 or gvh:HMPREF9231_0030

S-methyl-5'-thioadenosine degradation III
1. S-Methyl-5'-Thioadenosine Amidohydrolase, EC 3.5.4.31
   5-Methylthioadenosine + H2O + H+ <=> 5'-Deoxy-5'-methylthioinosine + NH3  (cytosol)
   Genes: tgg:A3K92_09005

Citrate cycle (TCA cycle)
1. Complex_II, EC 1.3.5.1
   Succinate + Q <=> Fumarate + QH2  (cytosol)
   Genes: gvh:HMPREF9231_0611 or gvg:HMPREF0421_20564
2. Fumarate Hydratase, EC 4.2.1.2
   L-Malate <=> H2O + Fumarate  (cytosol)
   Genes: ccv:CCV52592_0433

Biotin metabolism
1. Biotin:CoA ligase (AMP-forming), EC 6.2.1.11, 6.3.4.10, 6.3.4.11
   BIOT + ATP => Biotinyl-5-AMP + PPi  (cytosol)
   Genes: gvh:HMPREF9231_1192
2. Biotinyl-5'-AMP:apo-[carboxylase] ligase (AMP-forming), EC 6.3.4.10, 6.3.4.11, 6.3.4.15
   Apo-[carboxylase] + Biotinyl-5-AMP <=> AMP + 2 H+ + Holo-[carboxylase]  (cytosol)
   Genes: gvh:HMPREF9231_1192

Naphthalene degradation
1. Alcohol:Nad+ Oxidoreductase, EC 1.1.1.1
   (2-Naphthyl)methanol + NAD <=> 2-Naphthaldehyde + NADH + H+  (cytosol)
   Genes: gvh:HMPREF9231_0240
2. 1-Hydroxymethylnaphthalene:Nad+ Oxidoreductase, EC 1.1.1.1
   1-Naphthalenemethanol + NAD <=> 1-Naphthaldehyde + NADH + H+  (cytosol)
   Genes: gvh:HMPREF9231_0240

Fatty Acid Degradation
1. primary_alcohol:NAD+ oxidoreductase, EC 1.1.1.1, 1.1.1.71
   1-Alcohol + NAD <=> RCHO + NADH + H+  (cytosol)
   Genes: gvh:HMPREF9231_0240
2. Palmitaldehyde:NAD+ oxidoreductase, EC 1.2.1.48
   H2O + NAD + Hexadecanal <=> NADH + 2 H+ + Palmitate  (cytosol)

Butanoate metabolism
1. butanal dehydrogenase, EC 1.2.1.10, 1.2.1.57, 1.2.1.87
   Butanal + NAD + CoA <=> Butyryl-CoA + NADH + H+  (cytosol)
   Genes: gvh:HMPREF9231_0240

ribose phosphorylation
1. D-Ribose Pyranase, EC 5.-.-.-, 5.4.99.-, 5.4.99.62
   Ribose <=> beta-D-Ribofuranose  (cytosol)
   Genes: gvg:HMPREF0421_20201

Histidine metabolism
1. 5-Amino-2-oxopentanoate:2-oxoglutarate aminotransferase, EC 2.6.1.9
   imidazole acetol-phosphate + L-Glutamate <=> L-histidinol-phosphate + 2-Oxoglutarate  (cytosol)
   Genes: gvh:HMPREF9231_0222

Methane metabolism
1. carbon-monoxide,water:ferredoxin oxidoreductase, EC 1.2.7.4
   CO2 + 3 H+ + Reducedferredoxin <=> CO + H2O + Oxidizedferredoxin  (cytosol)
   Genes: cthm:CFE_0172
2. Fructose-Bisphosphate Aldolase, Putative, EC 4.1.2.13
   Glycerone-phosphate + Glyceraldehyde3-phosphate <=> D-fructose-1,6-bisphosphate  (cytosol)
   Genes: gvg:HMPREF0421_20056

Synthesis and degradation of ketone bodies
1. Hydroxymethylglutaryl Coa Synthase, Mitochondrial, EC 2.3.3.10, 4.1.3.5
   Acetoacetyl-CoA + H2O + Acetyl-CoA => CoA + H+ + HMG-CoA  (cytosol)
   Genes: gvh:HMPREF9231_0430

Glutathione metabolism
1. Cytosol Aminopeptidase, EC 3.4.11.1, 3.4.11.2, 3.4.11.23
   R-S-Cysteinylglycine + H2O <=> R-S-Alanine + Glycine  (cytosol)
   Genes: gvg:HMPREF0421_21190
2. L-cysteinylglycine dipeptidase, EC 3.4.11.1, 3.4.11.2, 3.4.11.23
   Cys-Gly + H2O <=> Glycine + L-Cysteine  (cytosol)
   Genes: gvg:HMPREF0421_21190

D-Alanine metabolism
1. ALAR, EC 5.1.1.1
   L-Alanine <=> D-Alanine  (cytosol)
   Genes: rrs:RoseRS_2559 or gvg:HMPREF0421_20911
2. ALAALAr, EC 6.3.2.4
   2 D-Alanine + ATP => Ala-Ala + ADP + Phosphate + H+  (cytosol)
   Genes: gvg:HMPREF0421_20313

Carbon fixation in photosynthetic organisms
1. Transketolase, Putative, EC 2.2.1.1
   D-fructose-6-phosphate + Glyceraldehyde3-phosphate <=> D-Xylulose5-phosphate + D-Erythrose4-phosphate  (cytosol)
   Genes: apv:Apar_0129
2. Sedoheptulose 1,7-Bisphosphate D-Glyceraldehyde-3-Phosphate-Lyase, EC 4.1.2.-, 4.1.2.13
   D-Erythrose4-phosphate + Glycerone-phosphate <=> Sedoheptulose 1,7-bisphosphate  (cytosol)
   Genes: gvg:HMPREF0421_20056

Drug metabolism - cytochrome P450
1. 4-Glutathionyl Cyclophosphamide Hydrolase, EC 2.5.1.18
   Aldophosphamide + GSH <=> 4-Glutathionyl cyclophosphamide + H2O  (cytosol)
   Genes: abs:AZOBR_p1130155

Styrene degradation
1. Acrylamidase, EC 3.5.1.4
   Acrylamide + H2O => Acrylate + NH3  (cytosol)
   Genes: lagg:B0E33_10030

Tryptophan metabolism
1. Indole Acetamide Hydrolase, EC 3.5.1.4
   Indole-3-acetamide + H2O => Indoleacetate + NH3  (cytosol)
   Genes: lagg:B0E33_10030
2. Acetyl-CoA:aralkylamine N-acetyltransferase, EC 2.3.1.87
   Serotonin + Acetyl-CoA => N-Acetylserotonin + CoA + H+  (cytosol)
   Genes: sff:FOB90_08355

Butirosin and neomycin biosynthesis
1. FMN reductase, EC 1.5.1.-, 1.5.1.29, 1.5.1.38
   NADPH + FMN + H+ <=> FMNH2 + NADP  (cytosol)
   Genes: gvg:HMPREF0421_20229

Ascorbate and aldarate metabolism
1. rxn07486, EC 2.7.1.69
   L-Ascorbate + Protein N-pros-phosphohistidine <=> L-Ascorbate 6-phosphate + Protein histidine  (cytosol)
   Genes: gvh:HMPREF9231_0676

Inositol phosphate metabolism
1. 1D-myo-Inositol 1-phosphate phosphohydrolase, EC 3.1.3.25
   Inositol 1-phosphate + H2O => L-Inositol + Phosphate  (cytosol)
   Genes: gvg:HMPREF0421_20796
2. 1D-myo-Inositol 4-phosphate phosphohydrolase, EC 3.1.3.25
   Inositol 4-phosphate + H2O => Phosphate + L-Inositol  (cytosol)
   Genes: gvg:HMPREF0421_20796

lactose degradation II
1. 3-Ketolactose Hydrolase, EC 3.2.1.23
   3-Ketolactose + H2O <=> 3-Keto-beta-D-galactose + beta-D-Glucose  (cytosol)
   Genes: bbi:BBIF_0507

Limonene and pinene degradation
1. 4-isopropenyl-7-methyloxepan-2-one lactonohydrolase, EC 3.1.1.83
   (4S,7R)-4-Isopropenyl-7-methyl-2-oxo-oxepanone + H2O => (3S)-6-Hydroxy-3-isopropenyl-heptanoate + H+  (cytosol)
   Genes: lmoi:VV02_08280

Caprolactam degradation
1. epsilon-Caprolactone lactonohydrolase, EC 3.1.1.-, 3.1.1.17
   2-Oxepanone + H2O => 6-Hydroxyhexanoate + H+  (cytosol)
   Genes: lmoi:VV02_08280

Steroid hormone biosynthesis
1. Estrone 3-sulfate sulfohydrolase, EC 3.1.6.1, 3.1.6.2
   Estrone 3-sulfate + H2O => Estrone + Sulfate + H+  (cytosol)
   Genes: vir:X953_15095

Biosynthesis of ansamycins
1. 1-deoxy-1-imino-D-erythrose 4-phosphate synthase, EC 2.2.1.1
   Aminofructose 6-phosphate + ribose-5-phosphate <=> Iminoerythrose 4-phosphate + Sedoheptulose7-phosphate  (cytosol)
   Genes: apv:Apar_0129

Stilbenoid, diarylheptanoid and gingerol biosynthesis
1. Malonyl-CoA:4-coumaroyl-CoA malonyltransferase (cyclizing), EC 2.3.1.95
   4-Coumaroyl-CoA + 3 H+ + 3 Malonyl-CoA => Resveratrol + 4 CoA + 4 CO2  (cytosol)

formaldehyde assimilation I (serine pathway)
1. RXN-2802
   2 H2O + Acetyl-CoA => Glyoxalate + CoA + 5 H+  (cytosol)

beta-Alanine metabolism
1. L-Alanine:3-oxopropanoate aminotransferase, EC 2.6.1.18
   3-Oxopropanoate + L-Alanine <=> beta-Alanine + Pyruvate  (cytosol)
2. 3-Oxopropanoate:NADP+ oxidoreductase, EC 1.2.1.15
   H2O + NADP + 3-Oxopropanoate <=> NADPH + 2 H+ + Malonate  (cytosol)

indole-3-acetate degradation
1. Anthranilate Hydroxylase, EC 1.14.12.1
   NADH-P-OR-NOP + O2 + 3 H+ + Anthranilate <=> NAD(P)+ + CO2 + NH3 + Catechol  (cytosol)

4-aminophenol degradation
1. benzene-1,4-diol synthase, EC 3.5.4.-
   p-Aminophenol + H2O + H+ <=> NH3 + Quinol  (cytosol)

Biosynthesis of unsaturated fatty acids
1. Stearoyl-Coa Hydrolase, EC 3.1.2.2
   strcoa + H2O => CoA + H+ + ocdca  (cytosol)

hypotaurine degradation
1. rxn42436_c, EC 2.6.1.77
   Hypotaurine + Pyruvate <=> 2-sulfinoacetaldehyde + L-Alanine  (cytosol)
2. rxn44232_c
   H2O + 2-sulfinoacetaldehyde <=> Acetaldehyde + Sulfite  (cytosol)

L-methionine biosynthesis IV (archaea)
1. rxn41427_c, EC 2.8.1.m
   3 H+ + H2S + L-Aspartate4-semialdehyde + 2 Reduced-ferredoxins <=> H2O + Homocysteine + 2 Oxidized-ferredoxins  (cytosol)

archaetidylserine and archaetidylethanolamine biosynthesis
1. rxn46348_c, EC 1.3.1.101
   (2S)-2,3-bis{[(3R,7R,11R)-3,7,11,15-tetramethylhexadecyl]oxy}propyl phosphate + 8 NAD(P)+ <=> 2,3-Bis-O-(geranylgeranyl)glycerol 1-phosphate + 8 H+ + 8 NADH-P-OR-NOP  (cytosol)
2. rxn45744_c
   16 Oxidized-ferredoxins + (2S)-2,3-bis{[(3R,7R,11R)-3,7,11,15-tetramethylhexadecyl]oxy}propyl phosphate <=> 16 H+ + 2,3-Bis-O-(geranylgeranyl)glycerol 1-phosphate + 16 Reduced-ferredoxins  (cytosol)

TCA cycle VII (acetate-producers)
1. Fad-Dependent Malate Dehydrogenase, EC 1.1.5.4
   L-Malate + (4-hydroxyphenyl)oxidanyl => Oxaloacetate + H+ + Quinol  (cytosol)

nitrate reduction I (denitrification)
1. Trans-Rxn0-239.Cp
   Nitrite [extracellular] + Nitrate [extracellular] <=> Nitrite [cytosol] + Nitrate [cytosol]

hydrogen production I
1. bifurcating [FeFe] hydrogenase, EC 1.12.1.4
   NAD + 2 H2 + 2 Oxidized-ferredoxins <=> NADH + 3 H+ + 2 Reduced-ferredoxins  (cytosol)

resveratrol degradation
1. RXN-11899, EC 1.13.11.-
   O2 + Resveratrol => p-Hydroxybenzaldehyde + Protocatechualdehyde  (cytosol)

nitrogen fixation II (flavodoxin)
1. Reduced Flavodoxin:Dinitrogen Oxidoreductase (Atp-Hydrolysing), EC 1.19.6.1
   H2O + ATP + 7 H+ + N2 + 6 Reduced-flavodoxins <=> ADP + Phosphate + 2 NH3 + 6 Oxidized-flavodoxins  (cytosol)
2. rxn46323_c, EC 1.19.6.1
   16 H2O + 16 ATP + N2 + 4 Reduced-flavodoxins <=> 16 ADP + 16 Phosphate + 2 NH3 + 6 H+ + H2 + 4 Oxidized-flavodoxins  (cytosol)

Carotenoid biosynthesis
1. 4,4'-Diapophytoene:Fad Oxidoreductase, EC 1.3.8.2
   Dehydrosqualene => 4,4'-Diaponeurosporene + 6 H+  (cytosol)
2. 4,4'-Diapophytoene:Fad Oxidoreductase, EC 1.3.8.o
   3 FADH2 + 4,4'-Diaponeurosporene => 3 FAD + Dehydrosqualene  (cytosol)

nitrite-dependent anaerobic methane oxidation
1. R09996
   2 NO <=> O2 + N2  (cytosol)

sedoheptulose bisphosphate bypass
1. ATP:Sedoheptulose 7-phosphate 1-phosphotransferase, EC 2.7.1.11
   ATP + Sedoheptulose7-phosphate <=> ADP + H+ + Sedoheptulose 1,7-bisphosphate  (cytosol)

L-proline biosynthesis II (from arginine)
1. L-Citrulline N5-carbamoyldihydrolase, EC 3.5.1.20
   H2O + 2 H+ + Citrulline <=> CO2 + NH3 + Ornithine  (cytosol)

vanillin biosynthesis I
1. RXN-8871, EC 3.5.1.-
   H2O + 4-Coumarate <=> Acetate + p-Hydroxybenzaldehyde  (cytosol)

nitrogen fixation I (ferredoxin)
1. NITROGENASE-RXN, EC 1.18.6.1
   16 H2O + 16 ATP + N2 + 8 Reduced-ferredoxins <=> 16 ADP + 16 Phosphate + 2 NH3 + 6 H+ + H2 + 8 Oxidized-ferredoxins  (cytosol)

poly(ribitol phosphate) wall teichoic acid biosynthesis I (B. subtilis)
1. Udp-N-Acetyl-D-Mannosamine:N-Acetyl-Beta-D-Glucosaminyldiphosphoundecaprenol Beta-1,4-N-Acetylmannosaminyltransferase, EC 2.4.1.187
   Undecaprenyl diphospho N-acetyl-glucosamine + UDP-N-acetyl-D-mannosamine <=> N-Acetyl-beta-D-mannosaminyl-1,4-N-acetyl-D- glucosaminyldiphosphoundecaprenol + UDP  (cytosol)

rosmarinic acid biosynthesis I
1. (R)-Aromatic Lactate Dehydrogenase, EC 1.1.1.222, 1.1.1.237
   H+ + p-hydroxyphenylpyruvate + NADH-P-OR-NOP <=> (R)-3-(4-Hydroxyphenyl)lactate + NAD(P)+  (cytosol)

Flavonoid biosynthesis
1. Malonyl-CoA:4-Coumaroyl-CoA malonyltransferase(cyclizing), EC 2.3.1.74
   2 H+ + 3 Malonyl-CoA + 4-Coumaroyl-CoA => Isosalipurpol + 4 CoA + 3 CO2  (cytosol)

enterobacterial common antigen biosynthesis
1. Udp-N-Acetyl-D-Glucosamine:Undecaprenyl-Phosphate N-Acetyl-D-Glucosamine Phosphotransferase, EC 2.7.8.33
   UDP-N-acetylglucosamine + Undecaprenylphosphate <=> UMP + Undecaprenyl diphospho N-acetyl-glucosamine  (cytosol)

Toluene degradation
1. 4-hydroxybenzaldehyde:NAD+ oxidoreductase, EC 1.2.1.28, 1.2.1.64
   p-Hydroxybenzaldehyde + H2O + NAD <=> NADH + 2 H+ + 4-Hydroxybenzoate  (cytosol)

cellulose degradation I (cellulosome)
1. rxn46555_c
   3 H2O + Cellotetraose <=> 4 D-Glucose  (cytosol)

Benzoate degradation
1. 3,4-Dihydroxybenzoate Carboxy-Lyase (Catechol-Forming), EC 4.1.1.63
   Protocatechuate + H+ => CO2 + Catechol  (cytosol)

iron reduction and absorption
1. RXN-9458.ce
   2 Fe2+ [extracellular] <=> 2 Fe2+ [cytosol]